Pathway: Fatty acid metabolism - Massilia forsythiae
KEGG pathway mfy01212
Organism: Massilia forsythiae (Prokaryotes > Bacteria > Betaproteobacteria > Massilia)
Projected from a reference pathway through KEGG orthologs, so not all of it need apply to this organism.
Only part of this genome's gene assignments is listed here.
Class: Pathway map

[Fatty acid biosynthesis, initiation (module M00082, complete in this genome)]
1. Acetyl-CoA => Malonyl-CoA. ATP + Acetyl-CoA + HCO3- <=> ADP + Orthophosphate + Malonyl-CoA (R00742, EC 6.4.1.2). Catalysed by acetyl-CoA carboxylase, biotin carboxylase subunit: accC (HH212_11610); acetyl-CoA carboxylase carboxyl transferase subunit alpha: HH212_24870; acetyl-CoA carboxylase carboxyl transferase subunit beta: HH212_14785; acetyl-CoA carboxylase biotin carboxyl carrier protein: HH212_11615.
2. Malonyl-CoA => Malonyl-[acyl-carrier protein]. Malonyl-CoA + Acyl-carrier protein <=> CoA + Malonyl-[acyl-carrier protein] (R01626, EC 2.3.1.39). Catalysed by [acyl-carrier-protein] S-malonyltransferase: fabD (HH212_16850).
3. From the substrate of step 1: Acetyl-CoA => Acetyl-[acyl-carrier protein]. Reaction R01624.
4. Acetyl-[acyl-carrier protein] + Malonyl-[acyl-carrier protein] => Acetoacetyl-[acp]. Acetyl-[acyl-carrier protein] + Malonyl-[acyl-carrier protein] <=> Acetoacetyl-[acp] + CO2 + Acyl-carrier protein (R04355, EC 2.3.1.179). Catalysed by 3-oxoacyl-[acyl-carrier-protein] synthase II: fabF (HH212_16865).
Alternative to steps 3-4: Acetyl-CoA + Malonyl-[acyl-carrier protein] => Acetoacetyl-[acp]. Acetyl-CoA + Malonyl-[acyl-carrier protein] <=> Acetoacetyl-[acp] + CoA + CO2 (R10707, EC 2.3.1.180). Catalysed by 3-oxoacyl-[acyl-carrier-protein] synthase III: HH212_02330, HH212_02340, HH212_16845.

[Further reactions]
Acetoacetyl-[acp] => (3R)-3-Hydroxybutanoyl-[acyl-carrier protein]. (3R)-3-Hydroxybutanoyl-[acyl-carrier protein] + NADP+ <=> Acetoacetyl-[acp] + NADPH + H+ (R04533, EC 1.1.1.100). Catalysed by 3-oxoacyl-[acyl-carrier protein] reductase: fabG (HH212_16855), HH212_20235.
(3R)-3-Hydroxybutanoyl-[acyl-carrier protein] => But-2-enoyl-[acyl-carrier protein]. (3R)-3-Hydroxybutanoyl-[acyl-carrier protein] <=> But-2-enoyl-[acyl-carrier protein] + H2O (R04428, EC 4.2.1.59). Catalysed by 3-hydroxyacyl-[acyl-carrier-protein] dehydratase: fabZ (HH212_18455).
Butyryl-[acp] + Malonyl-[acyl-carrier protein] => 3-Oxohexanoyl-[acp]. Butyryl-[acp] + Malonyl-[acyl-carrier protein] <=> 3-Oxohexanoyl-[acp] + CO2 + Acyl-carrier protein (R04952, EC 2.3.1.179). Catalysed by 3-oxoacyl-[acyl-carrier-protein] synthase II: fabF.
3-Oxohexanoyl-[acp] => (3R)-3-Hydroxyhexanoyl-[acyl-carrier protein]. (3R)-3-Hydroxyhexanoyl-[acyl-carrier protein] + NADP+ <=> 3-Oxohexanoyl-[acp] + NADPH + H+ (R04953, EC 1.1.1.100). Catalysed by 3-oxoacyl-[acyl-carrier protein] reductase: fabG, HH212_20235.
(3R)-3-Hydroxyhexanoyl-[acyl-carrier protein] => trans-Hex-2-enoyl-[acp]. (3R)-3-Hydroxyhexanoyl-[acyl-carrier protein] <=> trans-Hex-2-enoyl-[acp] + H2O (R04954, EC 4.2.1.59). Catalysed by 3-hydroxyacyl-[acyl-carrier-protein] dehydratase: fabZ.
Hexanoyl-[acp] + Malonyl-[acyl-carrier protein] => 3-Oxooctanoyl-[acp]. Hexanoyl-[acp] + Malonyl-[acyl-carrier protein] <=> 3-Oxooctanoyl-[acp] + CO2 + Acyl-carrier protein (R04957, EC 2.3.1.179). Catalysed by 3-oxoacyl-[acyl-carrier-protein] synthase II: fabF.
3-Oxooctanoyl-[acp] => (3R)-3-Hydroxyoctanoyl-[acyl-carrier protein]. (3R)-3-Hydroxyoctanoyl-[acyl-carrier protein] + NADP+ <=> 3-Oxooctanoyl-[acp] + NADPH + H+ (R04536, EC 1.1.1.100). Catalysed by 3-oxoacyl-[acyl-carrier protein] reductase: fabG, HH212_20235.
(3R)-3-Hydroxyoctanoyl-[acyl-carrier protein] => trans-Oct-2-enoyl-[acp]. (3R)-3-Hydroxyoctanoyl-[acyl-carrier protein] <=> trans-Oct-2-enoyl-[acp] + H2O (R04537, EC 4.2.1.59). Catalysed by 3-hydroxyacyl-[acyl-carrier-protein] dehydratase: fabZ.
Octanoyl-[acp] + Malonyl-[acyl-carrier protein] => 3-Oxodecanoyl-[acp]. Octanoyl-[acp] + Malonyl-[acyl-carrier protein] <=> 3-Oxodecanoyl-[acp] + CO2 + Acyl-carrier protein (R04960, EC 2.3.1.179). Catalysed by 3-oxoacyl-[acyl-carrier-protein] synthase II: fabF.
3-Oxodecanoyl-[acp] => (3R)-3-Hydroxydecanoyl-[acyl-carrier protein]. (3R)-3-Hydroxydecanoyl-[acyl-carrier protein] + NADP+ <=> 3-Oxodecanoyl-[acp] + NADPH (R04534, EC 1.1.1.100). Catalysed by 3-oxoacyl-[acyl-carrier protein] reductase: fabG, HH212_20235.
(3R)-3-Hydroxydecanoyl-[acyl-carrier protein] => trans-Dec-2-enoyl-[acp]. (3R)-3-Hydroxydecanoyl-[acyl-carrier protein] <=> trans-Dec-2-enoyl-[acp] + H2O (R04535, EC 4.2.1.59). Catalysed by 3-hydroxyacyl-[acyl-carrier-protein] dehydratase: fabZ.
Decanoyl-[acp] + Malonyl-[acyl-carrier protein] => 3-Oxododecanoyl-[acp]. Decanoyl-[acp] + Malonyl-[acyl-carrier protein] <=> 3-Oxododecanoyl-[acp] + CO2 + Acyl-carrier protein (R04963, EC 2.3.1.179). Catalysed by 3-oxoacyl-[acyl-carrier-protein] synthase II: fabF.
3-Oxododecanoyl-[acp] => (3R)-3-Hydroxydodecanoyl-[acyl-carrier protein]. (3R)-3-Hydroxydodecanoyl-[acyl-carrier protein] + NADP+ <=> 3-Oxododecanoyl-[acp] + NADPH + H+ (R04964, EC 1.1.1.100). Catalysed by 3-oxoacyl-[acyl-carrier protein] reductase: fabG, HH212_20235.
(3R)-3-Hydroxydodecanoyl-[acyl-carrier protein] => trans-Dodec-2-enoyl-[acp]. (3R)-3-Hydroxydodecanoyl-[acyl-carrier protein] <=> trans-Dodec-2-enoyl-[acp] + H2O (R04965, EC 4.2.1.59). Catalysed by 3-hydroxyacyl-[acyl-carrier-protein] dehydratase: fabZ.
Dodecanoyl-[acyl-carrier protein] + Malonyl-[acyl-carrier protein] => 3-Oxotetradecanoyl-[acp]. Dodecanoyl-[acyl-carrier protein] + Malonyl-[acyl-carrier protein] <=> 3-Oxotetradecanoyl-[acp] + CO2 + Acyl-carrier protein (R04726, EC 2.3.1.179). Catalysed by 3-oxoacyl-[acyl-carrier-protein] synthase II: fabF.
3-Oxotetradecanoyl-[acp] => (3R)-3-Hydroxytetradecanoyl-[acyl-carrier protein]. (3R)-3-Hydroxytetradecanoyl-[acyl-carrier protein] + NADP+ <=> 3-Oxotetradecanoyl-[acp] + NADPH + H+ (R04566, EC 1.1.1.100). Catalysed by 3-oxoacyl-[acyl-carrier protein] reductase: fabG, HH212_20235.
(3R)-3-Hydroxytetradecanoyl-[acyl-carrier protein] => trans-Tetradec-2-enoyl-[acp]. (3R)-3-Hydroxytetradecanoyl-[acyl-carrier protein] <=> trans-Tetradec-2-enoyl-[acp] + H2O (R04568, EC 4.2.1.59). Catalysed by 3-hydroxyacyl-[acyl-carrier-protein] dehydratase: fabZ.
Tetradecanoyl-[acp] + Malonyl-[acyl-carrier protein] => 3-Oxohexadecanoyl-[acp]. Tetradecanoyl-[acp] + Malonyl-[acyl-carrier protein] <=> 3-Oxohexadecanoyl-[acp] + CO2 + Acyl-carrier protein (R04968, EC 2.3.1.179). Catalysed by 3-oxoacyl-[acyl-carrier-protein] synthase II: fabF.
3-Oxohexadecanoyl-[acp] => (3R)-3-Hydroxypalmitoyl-[acyl-carrier protein]. (3R)-3-Hydroxypalmitoyl-[acyl-carrier protein] + NADP+ <=> 3-Oxohexadecanoyl-[acp] + NADPH + H+ (R04543, EC 1.1.1.100). Catalysed by 3-oxoacyl-[acyl-carrier protein] reductase: fabG, HH212_20235.
(3R)-3-Hydroxypalmitoyl-[acyl-carrier protein] => trans-Hexadec-2-enoyl-[acp]. (3R)-3-Hydroxypalmitoyl-[acyl-carrier protein] <=> trans-Hexadec-2-enoyl-[acp] + H2O (R04544, EC 4.2.1.59). Catalysed by 3-hydroxyacyl-[acyl-carrier-protein] dehydratase: fabZ.
(S)-3-Hydroxyhexadecanoyl-CoA <=> 3-Oxopalmitoyl-CoA. (S)-3-Hydroxyhexadecanoyl-CoA + NAD+ <=> 3-Oxopalmitoyl-CoA + NADH + H+ (R04737, EC 1.1.1.35). Catalysed by 3-hydroxyacyl-CoA dehydrogenase: HH212_05710, HH212_22065.
3-Oxopalmitoyl-CoA <=> Tetradecanoyl-CoA + Acetyl-CoA. Tetradecanoyl-CoA + Acetyl-CoA <=> CoA + 3-Oxopalmitoyl-CoA (R03991, EC 2.3.1.16). Catalysed by acetyl-CoA acyltransferase: HH212_05705.
(S)-3-Hydroxytetradecanoyl-CoA <=> 3-Oxotetradecanoyl-CoA. (S)-3-Hydroxytetradecanoyl-CoA + NAD+ <=> 3-Oxotetradecanoyl-CoA + NADH (R04739, EC 1.1.1.35). Catalysed by 3-hydroxyacyl-CoA dehydrogenase: HH212_05710, HH212_22065.
3-Oxotetradecanoyl-CoA <=> Lauroyl-CoA + Acetyl-CoA. Lauroyl-CoA + Acetyl-CoA <=> CoA + 3-Oxotetradecanoyl-CoA (R03858, EC 2.3.1.16). Catalysed by acetyl-CoA acyltransferase: HH212_05705.
(S)-3-Hydroxydodecanoyl-CoA <=> 3-Oxododecanoyl-CoA. (S)-3-Hydroxydodecanoyl-CoA + NAD+ <=> 3-Oxododecanoyl-CoA + NADH + H+ (R04741, EC 1.1.1.35). Catalysed by 3-hydroxyacyl-CoA dehydrogenase: HH212_05710, HH212_22065.
3-Oxododecanoyl-CoA <=> Decanoyl-CoA + Acetyl-CoA. Decanoyl-CoA + Acetyl-CoA <=> CoA + 3-Oxododecanoyl-CoA (R04742, EC 2.3.1.16). Catalysed by acetyl-CoA acyltransferase: HH212_05705.
(S)-Hydroxydecanoyl-CoA <=> 3-Oxodecanoyl-CoA. (S)-Hydroxydecanoyl-CoA + NAD+ <=> 3-Oxodecanoyl-CoA + NADH + H+ (R04743, EC 1.1.1.35). Catalysed by 3-hydroxyacyl-CoA dehydrogenase: HH212_05710, HH212_22065.
3-Oxodecanoyl-CoA <=> Octanoyl-CoA + Acetyl-CoA. Octanoyl-CoA + Acetyl-CoA <=> CoA + 3-Oxodecanoyl-CoA (R03778, EC 2.3.1.16). Catalysed by acetyl-CoA acyltransferase: HH212_05705.
(S)-3-Hydroxyoctanoyl-CoA <=> 3-Oxooctanoyl-CoA. (S)-3-Hydroxyoctanoyl-CoA + NAD+ <=> 3-Oxooctanoyl-CoA + NADH + H+ (R04745, EC 1.1.1.35). Catalysed by 3-hydroxyacyl-CoA dehydrogenase: HH212_05710, HH212_22065.
3-Oxooctanoyl-CoA <=> Hexanoyl-CoA + Acetyl-CoA. Hexanoyl-CoA + Acetyl-CoA <=> CoA + 3-Oxooctanoyl-CoA (R04747, EC 2.3.1.16). Catalysed by acetyl-CoA acyltransferase: HH212_05705.
Hexanoyl-CoA => trans-Hex-2-enoyl-CoA. Hexanoyl-CoA + FAD <=> trans-Hex-2-enoyl-CoA + FADH2 (R04751, EC 1.3.8.1). Catalysed by butyryl-CoA dehydrogenase: HH212_08655.
(S)-Hydroxyhexanoyl-CoA <=> 3-Oxohexanoyl-CoA. (S)-Hydroxyhexanoyl-CoA + NAD+ <=> 3-Oxohexanoyl-CoA + NADH + H+ (R04748, EC 1.1.1.35). Catalysed by 3-hydroxyacyl-CoA dehydrogenase: HH212_05710, HH212_22065.
3-Oxohexanoyl-CoA <=> Butanoyl-CoA + Acetyl-CoA. Acetyl-CoA + Butanoyl-CoA <=> CoA + 3-Oxohexanoyl-CoA (R01177, EC 2.3.1.16, 2.3.1.9). Catalysed by acetyl-CoA C-acetyltransferase: HH212_07730, HH212_08665; acetyl-CoA acyltransferase: HH212_05705.
Butanoyl-CoA <=> Crotonoyl-CoA. Butanoyl-CoA + FAD <=> FADH2 + Crotonoyl-CoA (R01175, EC 1.3.8.1). Catalysed by butyryl-CoA dehydrogenase: HH212_08655.
(S)-3-Hydroxybutanoyl-CoA <=> Acetoacetyl-CoA. (S)-3-Hydroxybutanoyl-CoA + NAD+ <=> Acetoacetyl-CoA + NADH + H+ (R01975, EC 1.1.1.35). Catalysed by 3-hydroxyacyl-CoA dehydrogenase: HH212_05710, HH212_22065.
Acetoacetyl-CoA <=> Acetyl-CoA. 2 Acetyl-CoA <=> CoA + Acetoacetyl-CoA (R00238, EC 2.3.1.16, 2.3.1.9). Catalysed by acetyl-CoA C-acetyltransferase: HH212_07730, HH212_08665; acetyl-CoA acyltransferase: HH212_05705.
Hexadecanoic acid => Palmitoyl-CoA. ATP + Hexadecanoic acid + CoA <=> AMP + Palmitoyl-CoA + Diphosphate (R01280, EC 6.2.1.3). Catalysed by long-chain-fatty-acid---CoA ligase: HH212_09775, HH212_09780.
Hexadecanoyl-[acp] => 3-Oxostearoyl-[acp]. Hexadecanoyl-[acp] + Malonyl-[acyl-carrier protein] <=> 3-Oxostearoyl-[acp] + Acyl-carrier protein + CO2 (R07762, EC 2.3.1.179). Catalysed by 3-oxoacyl-[acyl-carrier-protein] synthase II: fabF.
3-Oxostearoyl-[acp] => (3R)-3-Hydroxyoctadecanoyl-[acyl-carrier protein]. 3-Oxostearoyl-[acp] + NADPH + H+ <=> (3R)-3-Hydroxyoctadecanoyl-[acyl-carrier protein] + NADP+ (R07763, EC 1.1.1.100). Catalysed by 3-oxoacyl-[acyl-carrier protein] reductase: fabG, HH212_20235.
(3R)-3-Hydroxyoctadecanoyl-[acyl-carrier protein] => (2E)-Octadecenoyl-[acp]. (3R)-3-Hydroxyoctadecanoyl-[acyl-carrier protein] <=> (2E)-Octadecenoyl-[acp] + H2O (R07764, EC 2.3.1.-, 4.2.1.-). Catalysed by 3-hydroxyacyl-[acyl-carrier-protein] dehydratase: fabZ.
Links Stearoyl-CoA and Oleoyl-CoA. Stearoyl-CoA + 2 Ferrocytochrome b5 + Oxygen + 2 H+ <=> Oleoyl-CoA + 2 Ferricytochrome b5 + 2 H2O (R02222, EC 1.14.19.1). Catalysed by stearoyl-CoA desaturase (Delta-9 desaturase): HH212_13055, HH212_22680.

[Modules complete in this genome]
beta-Oxidation, acyl-CoA synthesis (M00086)
Fatty acid biosynthesis, initiation (M00082)
